# Cardiolipin Biosynthesis CL(i-15:0/20:0/24:0/i-24:0) (SMP0246373)

Organism: Homo sapiens
Category: Metabolite Pathway / Metabolic

## Summary
Cardiolipin (CL) is an important component of the inner mitochondrial membrane where it constitutes about 20% of the total lipid composition. It is essential for the optimal function of numerous enzymes that are involved in mitochondrial energy metabolism (Wikipedia). Cardiolipin biosynthesis occurs mainly in the mitochondria, but there also exists an alternative synthesis route for CDP-diacylglycerol that takes place in the endoplasmic reticulum. This second route may supplement this pathway. All membrane-localized enzymes are coloured dark green in the image. First, dihydroxyacetone phosphate (or glycerone phosphate) from glycolysis is used by the cytosolic enzyme glycerol-3-phosphate dehydrogenase [NAD(+)] to synthesize sn-glycerol 3-phosphate. Second, the mitochondrial outer membrane enzyme glycerol-3-phosphate acyltransferase esterifies an acyl-group to the sn-1 position of sn-glycerol 3-phosphate to form 1-acyl-sn-glycerol 3-phosphate (lysophosphatidic acid or LPA). Third, the enzyme 1-acyl-sn-glycerol-3-phosphate acyltransferase converts LPA into phosphatidic acid (PA or 1,2-diacyl-sn-glycerol 3-phosphate) by esterifying an acyl-group to the sn-2 position of the glycerol backbone. PA is then transferred to the inner mitochondrial membrane to continue cardiolipin synthesis. Fourth, magnesium-dependent phosphatidate cytidylyltransferase catalyzes the conversion of PA into CDP-diacylglycerol. Fifth, CDP-diacylglycerol--glycerol-3-phosphate 3-phosphatidyltransferase synthesizes phosphatidylglycerophosphate (PGP). Sixth, phosphatidylglycerophosphatase and protein-tyrosine phosphatase dephosphorylates PGP to form phosphatidylglycerol (PG). Last, cardiolipin synthase catalyzes the synthesis of cardiolipin by transferring a phosphatidyl group from a second CDP-diacylglycerol to PG. It requires a divalent metal cation cofactor.

## Reactions among these elements
1. Dihydroxyacetone phosphate + NADH => Glycerol 3-phosphate + NAD; catalysed by Glycerol-3-phosphate dehydrogenase [NAD(+)], cytoplasmic (GPD1)
2. Isopentadecanoyl-CoA + Glycerol 3-phosphate => Coenzyme A + LysoPA(i-15:0/0:0); catalysed by Glycerol-3-phosphate acyltransferase

## Proteins
Glycerol-3-phosphate dehydrogenase [NAD(+)], cytoplasmic (GPD1, P21695); 1-Acyl-sn-glycerol-3-phosphate acyltransferase epsilon (AGPAT5, Q9NUQ2); Phosphatidate cytidylyltransferase 2 (CDS2, O95674); CDP-diacylglycerol--glycerol-3-phosphate 3-phosphatidyltransferase, mitochondrial (PGS1, Q32NB8); Phosphatidylglycerophosphatase and protein-tyrosine phosphatase 1 (PTPMT1, Q8WUK0); Cardiolipin synthase (CRLS1, Q9UJA2); Glycerol-3-phosphate acyltransferase

## Genes in the diagram
GPAM

## Metabolites
Coenzyme A; Cytidine monophosphate; Cytidine triphosphate; Dihydroxyacetone phosphate; Eicosanoyl-CoA; Glycerol 3-phosphate; Hydrogen Ion; Isopentadecanoyl-CoA; LysoPA(i-15:0/0:0); NAD; NADH; PA(i-15:0/20:0); PG(16:0/16:0); Phosphate; Pyrophosphate; Water

## References
PMID 16678169, PMID 21173190, PMID 22409430, PMID 16460752, PMID 24549054, PMID 7772607, PMID 14702039, PMID 17974005